Organism: Mus musculus
Category: Metabolite Pathway / Metabolic
Propagated by homology from SMP0018344

Description
A triglyceride (TG, triacylglycerol, TAG, or triacylglyceride) is an ester derived from glycerol and three fatty acids. Triglycerides are the main constituents of body fat in humans and other animals, as well as vegetable fat. They are also present in the blood to enable the bidirectional transference of adipose fat and blood glucose from the liver, and are a major component of human skin oils (Wikipedia). De novo biosynthesis of triglycerides is also known as the phosphatidic acid pathway, and it is mainly associated with the liver and adipose tissue. All membrane-localized enzymes are coloured dark green in the image. First, dihydroxyacetone phosphate (or glycerone phosphate) from glycolysis is used by the cytosolic enzyme glycerol-3-phosphate dehydrogenase [NAD(+)] to synthesize sn-glycerol 3-phosphate. Second, the mitochondrial outer membrane enzyme glycerol-3-phosphate acyltransferase esterifies an acyl-group to the sn-1 position of sn-glycerol 3-phosphate to form 1-acyl-sn-glycerol 3-phosphate (lysophosphatidic acid or LPA). The next three steps are localized to the endoplasmic reticulum membrane. The enzyme 1-acyl-sn-glycerol-3-phosphate acyltransferase converts LPA into phosphatidic acid (1,2-diacyl-sn-glycerol 3-phosphate) by esterifying an acyl-group to the sn-2 position of the glycerol backbone. Next, magnesium-dependent phosphatidate phosphatase catalyzes the conversion of phosphatidic acid into diacylglycerol. Last, the enzyme diacylglycerol O-acyltransferase synthesizes triacylglycerol from diacylglycerol and a fatty acyl-CoA.

Steps
1. NADH + Dihydroxyacetone phosphate + Hydrogen Ion => NAD + Glycerol 3-phosphate; catalyst: Glycerol-3-phosphate dehydrogenase [NAD(+)], cytoplasmic (Gpd1)
2. Stearoyl-CoA + Glycerol 3-phosphate => Coenzyme A + LPA(18:0/0:0); catalyst: Glycerol-3-phosphate acyltransferase 1, mitochondrial (Gpam)
3. Transport: LPA(18:0/0:0) [Mitochondrial Outer Membrane] => LPA(18:0/0:0) [Endoplasmic Reticulum Membrane]
4. Eicosanoyl-CoA + LPA(18:0/0:0) => Coenzyme A + PA(18:0/20:0); catalyst: 1-acyl-sn-glycerol-3-phosphate acyltransferase beta (Agpat2)
5. PA(18:0/20:0) + Water => DG(18:0/20:0/0:0) + Phosphate; catalyst: Phosphatidate phosphatase LPIN1 (Lpin1)
6. Eicosapentaenoyl-CoA + DG(18:0/20:0/0:0) => Coenzyme A + TG(18:0/20:0/20:5(5Z,8Z,11Z,14Z,17Z)); catalyst: Diacylglycerol O-acyltransferase 1 (Dgat1)

Linked pathways
Glycolysis via Dihydroxyacetone phosphate

Proteins
Diacylglycerol O-acyltransferase 1 (Dgat1, Q9Z2A7); Glycerol-3-phosphate acyltransferase 1, mitochondrial (Gpam, Q61586); Phosphatidate phosphatase LPIN1 (Lpin1, Q91ZP3); 1-acyl-sn-glycerol-3-phosphate acyltransferase beta (Agpat2, Q8K3K7); Glycerol-3-phosphate dehydrogenase [NAD(+)], cytoplasmic (Gpd1, P13707)

Metabolites
Coenzyme A; DG(18:0/20:0/0:0); Dihydroxyacetone phosphate; Eicosanoyl-CoA; Eicosapentaenoyl-CoA; Glycerol 3-phosphate; Hydrogen Ion; LPA(18:0/0:0); NAD; NADH; PA(18:0/20:0); Phosphate; Stearoyl-CoA; TG(18:0/20:0/20:5(5Z,8Z,11Z,14Z,17Z)); Water

References
PMID 8944226, PMID 3027100, PMID 3755721, PMID 3015943, PMID 11792863, PMID 11138012, PMID 16141072

Pathway: De Novo Triacylglycerol Biosynthesis TG(18:0/20:0/20:5(5Z,8Z,11Z,14Z,17Z)) (SMP0065951, PW066961)